Vitamin B2 metabolism in Sarcina nov ERR1203922
Subsystem of AGORA2 Sarcina nov ERR1203922, a genome-scale metabolic model of Sarcina nov ERR1203922, version 2.01. It holds 10 reactions and 10 genes.

1. 3,4-Dihydroxy-2-butanone-4-phosphate synthase, EC 4.1.99.12
   D-ribulose 5-phosphate(2-) → 3,4-dihydroxy-2-butanone 4-phosphate + Formate + H+  (cytosol)
   Genes: ERR1203922.contigs.RAST.CDS.636 and ERR1203922.contigs.RAST.CDS.636

2. riboflavin synthase, EC 2.5.1.9
   4-(1-D-Ribitylamino)-5-aminouracil + 3,4-dihydroxy-2-butanone 4-phosphate → 6,7-Dimethyl-8-(1-D-ribityl)lumazine + 2 H2O + phosphate  (cytosol)
   Genes: ERR1203922.contigs.RAST.CDS.637

3. riboflavin synthase, EC 2.5.1.9
   2 6,7-Dimethyl-8-(1-D-ribityl)lumazine → 4-(1-D-Ribitylamino)-5-aminouracil + Riboflavin  (cytosol)
   Genes: ERR1203922.contigs.RAST.CDS.635

4. Riboflavin Kinase, EC 2.7.1.26
   ATP + Riboflavin → ADP + FMN + H+  (cytosol)
   Genes: ERR1203922.contigs.RAST.CDS.2809 and ERR1203922.contigs.RAST.CDS.2809

5. FMN Adenylyltransferase, EC 2.7.7.2
   ATP + FMN + H+ → FAD + Diphosphate  (cytosol)
   Genes: ERR1203922.contigs.RAST.CDS.2809 and ERR1203922.contigs.RAST.CDS.2809

6. GTP cyclohydrolase II, EC 3.5.4.25
   GTP + 3 H2O → 2,5-Diamino-6-hydroxy-4-(5-phosphoribosylamino)-pyrimidine + Formate + 2 H+ + Diphosphate  (cytosol)
   Genes: ERR1203922.contigs.RAST.CDS.636

7. diaminohydroxyphosphoribosylaminopyrimidine deaminase, EC 3.5.4.26
   2,5-Diamino-6-hydroxy-4-(5-phosphoribosylamino)-pyrimidine + H2O + H+ → 5-Amino-6-(5-phosphoribosylamino)uracil + Ammonium  (cytosol)
   Genes: ERR1203922.contigs.RAST.CDS.634 and ERR1203922.contigs.RAST.CDS.634

8. 5-amino-6-(5-phosphoribosylamino)uracil reductase, EC 1.1.1.193
   5-Amino-6-(5-phosphoribosylamino)uracil + H+ + NADPH → 5-Amino-6-(5-phosphoribitylamino)uracil + NADP+  (cytosol)
   Genes: ERR1203922.contigs.RAST.CDS.634

9. GTP diphosphokinase, EC 2.7.6.5
   ATP + GTP → AMP + Guanosine 3-diphosphate 5-triphosphate + H+  (cytosol)
   Genes: ERR1203922.contigs.RAST.CDS.2558 or (ERR1203922.contigs.RAST.CDS.1235 or ERR1203922.contigs.RAST.CDS.2887)

10. 5-Nucleotidase (dTMP), EC 3.1.3.35, 3.1.3.5, 3.1.3.89
   H2O + NMN → phosphate + N-Ribosylnicotinamide  (cytosol)
   Genes: ERR1203922.contigs.RAST.CDS.2544 or ERR1203922.contigs.RAST.CDS.2545